A KEGG organism pathway
Organism: Xylella fastidiosa M23 (Prokaryotes > Bacteria > other Gammaproteobacteria > Xylella)
Projected from a reference pathway through KEGG orthologs, so not all of it need apply to this organism.

Reactions
L-Tyrosine <=> 3-(4-Hydroxyphenyl)pyruvate. L-Tyrosine + 2-Oxoglutarate <=> 3-(4-Hydroxyphenyl)pyruvate + L-Glutamate (R00734, EC 2.6.1.57, 2.6.1.9). Catalysed by histidinol-phosphate aminotransferase: XfasM23_1351; aromatic-amino-acid transaminase: XfasM23_0026.
Prephenate => 3-(4-Hydroxyphenyl)pyruvate. Prephenate + NAD+ <=> 3-(4-Hydroxyphenyl)pyruvate + CO2 + NADH + H+ (R01728, EC 1.3.1.12). Catalysed by prephenate dehydrogenase: XfasM23_1453.

Name of this pathway: Novobiocin biosynthesis - Xylella fastidiosa M23
KEGG pathway xfn00401
Class: Metabolism > Biosynthesis of other secondary metabolites
